Pentose and glucuronate interconversions in Campylobacter coli 1148
Subsystem of AGORA2 Campylobacter coli 1148, a genome-scale metabolic model of Campylobacter coli 1148, version 2.01. It holds 9 reactions and 11 genes.

- D-ribulose 5-phosphate(2-) <=> D-Arabinose 5-phosphate in the cytosol. arabinose-5-phosphate isomerase (EC 5.3.1.13), encoded by CCO25_RS00590.
- L-arabinitol + NADP+ <=> L-arabinose + H+ + NADPH in the cytosol. L-arabinitol:NADP oxidoreductase (EC 1.1.1.21), encoded by CCO25_RS00280.
- L-arabinose <=> L-Ribulose in the cytosol. L-arabinose isomerase (EC 5.3.1.4), encoded by CCO25_RS03075.
- D-Altronate => 2-Dehydro-3-deoxy-D-gluconate + H2O in the cytosol. altronate hydrolase (EC 4.2.1.7), encoded by FOC43_RS05020 or FOC43_RS05015.
- 2-Dehydro-3-deoxy-D-gluconate + ATP => 2-Dehydro-3-deoxy-D-gluconate 6-phosphate + ADP + H+ in the cytosol. 2-dehydro-3-deoxygluconokinase (EC 2.7.1.178, 2.7.1.45), encoded by CCO25_RS04510.
- D-ribose <=> D-ribulose in the cytosol. D ribose aldose ketose isomerase, encoded by CCO25_RS08275.
- gamma-D-Galactonolactone + H2O <=> D-Galactonate + H+ in the cytosol. D-Galactono-1,4-lactone hydroxyacylhydrolase, encoded by WP_002799797.1.
- L-Ribulose 5-phosphate <=> L-Xylulose 5-phosphate in the cytosol. L-ribulose-5-phosphate 3-epimerase (EC 5.1.3.22, 5.-.-.-), encoded by 887292.3.1478_38.peg.
- aldehydo-D-xylose <=> D-xylulose in the cytosol. xylose isomerase (EC 5.3.1.5), encoded by CCO25_RS06295 or WP_002784137.1.